Purine and Pyrimidine Biosynthesis in an organism or community that the file does not name
Subsystem of CL_bin_8_pep (JianfengLiu1/Biohydrogen_GEMs_iMeta), a genome-scale metabolic model of an organism or community that the file does not name. It holds 27 reactions and 24 genes.
The model file names no subsystems; reactions are grouped by the subsystem or pathway that their identifiers have in BiGG, VMH, KEGG or MetaCyc, so a group may be only a fragment of its pathway.

1. Adenylosuccinate synthase (ADSS), EC 6.3.4.4
   L-Aspartate + GTP + IMP -> N6-(1,2-Dicarboxyethyl)-AMP + GDP + 2 H+ + Phosphate  (cytosol)
   Genes: CL_bin_8_GM001210

2. Adenylsuccinate lyase (ADSL1r), EC 4.3.2.2
   N6-(1,2-Dicarboxyethyl)-AMP <-> AMP + Fumarate  (cytosol)
   Genes: CL_bin_8_GM001392

3. Adenylosuccinate lyase (ADSL2r), EC 4.3.2.2
   (S)-2-[5-Amino-1-(5-phospho-D-ribosyl)imidazole-4-carboxamido]succinate <-> 5-Amino-1-(5-Phospho-D-ribosyl)imidazole-4-carboxamide + Fumarate  (cytosol)
   Genes: CL_bin_8_GM001392

4. Phosphoribosylaminoimidazolecarboxamide formyltransferase (AICART), EC 2.1.2.3
   10-Formyltetrahydrofolate + 5-Amino-1-(5-Phospho-D-ribosyl)imidazole-4-carboxamide <-> 5-Formamido-1-(5-phospho-D-ribosyl)imidazole-4-carboxamide + 5,6,7,8-Tetrahydrofolate  (cytosol)
   Genes: CL_bin_8_GM001629

5. IMP cyclohydrolase (IMPC), EC 2.1.2.3, 3.5.4.10
   H2O + IMP <-> 5-Formamido-1-(5-phospho-D-ribosyl)imidazole-4-carboxamide  (cytosol)
   Genes: CL_bin_8_GM001629

6. Phosphoribosylglycinamide formyltransferase (GARFT), EC 2.1.2.2
   10-Formyltetrahydrofolate + N1-(5-Phospho-D-ribosyl)glycinamide <-> N2-Formyl-N1-(5-phospho-D-ribosyl)glycinamide + H+ + 5,6,7,8-Tetrahydrofolate  (cytosol)
   Genes: CL_bin_8_GM001628 or CL_bin_8_GM001630

7. Phosphoribosylformylglycinamidine synthase (PRFGS), EC 6.3.5.3
   ATP + N2-Formyl-N1-(5-phospho-D-ribosyl)glycinamide + L-Glutamine + H2O -> ADP + 2-(Formamido)-N1-(5-phospho-D-ribosyl)acetamidine + L-Glutamate + 2 H+ + Phosphate  (cytosol)
   Genes: CL_bin_8_GM001633 or CL_bin_8_GM001634 or (CL_bin_8_GM001633 and CL_bin_8_GM001634)

8. Phosphoribosylaminoimidazole synthase (PRAIS), EC 6.3.3.1
   ATP + 2-(Formamido)-N1-(5-phospho-D-ribosyl)acetamidine -> ADP + 5-amino-1-(5-phospho-D-ribosyl)imidazole + H+ + Phosphate  (cytosol)
   Genes: CL_bin_8_GM001628 or CL_bin_8_GM001631

9. Phosphoribosylaminoimidazole carboxylase (AIRC2), EC 6.3.4.18
   5-amino-1-(5-phospho-D-ribosyl)imidazole + ATP + Bicarbonate -> 5-phosphoribosyl-5-carboxyaminoimidazole + ADP + H+ + Phosphate  (cytosol)
   Genes: CL_bin_8_GM000297

10. Phosphoribosylaminoimidazole carboxylase (mutase rxn) (AIRC3), EC 5.4.99.18
   5-amino-1-(5-phospho-D-ribosyl)imidazole-4-carboxylate <-> 5-phosphoribosyl-5-carboxyaminoimidazole  (cytosol)
   Genes: CL_bin_8_GM000297

11. Fumarate dependent DHORD (DHORDfum), EC 1.3.98.1
   (S)-Dihydroorotate + Fumarate -> Orotate + Succinate  (cytosol)
   Genes: CL_bin_8_GM000663

12. Orotate phosphoribosyltransferase (ORPT), EC 2.4.2.10
   Orotidine 5'-phosphate + Diphosphate <-> Orotate + 5-Phospho-alpha-D-ribose 1-diphosphate  (cytosol)
   Genes: CL_bin_8_GM001107

13. Glutamine phosphoribosyldiphosphate amidotransferase (GLUPRT), EC 2.4.2.14
   L-Glutamine + H2O + 5-Phospho-alpha-D-ribose 1-diphosphate -> L-Glutamate + Diphosphate + 5-Phospho-beta-D-ribosylamine  (cytosol)
   Genes: CL_bin_8_GM001632

14. Phosphoribosylglycinamide synthase (PRAGSr), EC 6.3.4.13
   ATP + Glycine + 5-Phospho-beta-D-ribosylamine <-> ADP + N1-(5-Phospho-D-ribosyl)glycinamide + H+ + Phosphate  (cytosol)
   Genes: CL_bin_8_GM001628

15. Aspartate carbamoyltransferase (ASPCT), EC 2.1.3.2
   L-Aspartate + Carbamoyl phosphate -> N-Carbamoyl-L-aspartate + H+ + Phosphate  (cytosol)
   Genes: CL_bin_8_GM000034

16. Dihydroorotase (DHORTS), EC 3.5.2.3
   (S)-Dihydroorotate + H2O <-> N-Carbamoyl-L-aspartate + H+  (cytosol)
   Genes: CL_bin_8_GM000035

17. CTP synthase (glutamine) (CTPS2), EC 6.3.4.2
   ATP + L-Glutamine + H2O + UTP -> ADP + CTP + L-Glutamate + 2 H+ + Phosphate  (cytosol)
   Genes: CL_bin_8_GM001231

18. Dihydoorotic acid dehydrogenase (quinone8) (DHORD2)
   (S)-Dihydroorotate + Ubiquinone-8 -> Orotate + Ubiquinol-8  (cytosol)
   Genes: CL_bin_8_GM001105

19. Dihydroorotic acid (menaquinone-8) (DHORD5)
   (S)-Dihydroorotate + Menaquinone 8 -> Menaquinol 8 + Orotate  (cytosol)
   Genes: CL_bin_8_GM001105

20. Dihydoorotic acid dehydrogenase  irreversible (DHORDi), EC 1.3.99.11
   (S)-Dihydroorotate + O2 -> Hydrogen peroxide + Orotate  (cytosol)
   Genes: CL_bin_8_GM001105

21. IMP dehydrogenase (IMPD), EC 1.1.1.205
   H2O + IMP + NAD+ -> H+ + NADH + Xanthosine 5'-phosphate  (cytosol)
   Genes: CL_bin_8_GM001542

22. GMP synthase (GMPS), EC 6.3.5.2
   ATP + Ammonium + Xanthosine 5'-phosphate -> AMP + GMP + 2 H+ + Diphosphate  (cytosol)
   Genes: CL_bin_8_GM000199

23. Guanylate kinase  GMPdATP (GK2), EC 2.7.4.8
   DATP + GMP <-> DADP + GDP  (cytosol)
   Genes: CL_bin_8_GM001660

24. GMP synthase (GMPS2), EC 6.3.5.2
   ATP + L-Glutamine + H2O + Xanthosine 5'-phosphate -> AMP + L-Glutamate + GMP + 2 H+ + Diphosphate  (cytosol)
   Genes: CL_bin_8_GM000199

25. Orotidine-5'-phosphate decarboxylase (OMPDC), EC 4.1.1.23
   H+ + Orotidine 5'-phosphate -> CO2 + UMP  (cytosol)
   Genes: CL_bin_8_GM001106

26. Phosphoribosylaminoimidazolesuccinocarboxamide synthase (PRASCSi), EC 6.3.2.6
   5-amino-1-(5-phospho-D-ribosyl)imidazole-4-carboxylate + L-Aspartate + ATP -> (S)-2-[5-Amino-1-(5-phospho-D-ribosyl)imidazole-4-carboxamido]succinate + ADP + H+ + Phosphate  (cytosol)
   Genes: CL_bin_8_GM001636

27. YUMP synthetase (YUMPS)
   Alpha-D-Ribose 5-phosphate + Uracil <-> H2O + Pseudouridine 5 phosphate  (cytosol)
   Genes: CL_bin_8_GM001551 or (CL_bin_8_GM001559 and CL_bin_8_GM001654)

Genes: CL_bin_8_GM001392, CL_bin_8_GM001210, CL_bin_8_GM001629, CL_bin_8_GM000297, CL_bin_8_GM000034, CL_bin_8_GM001231, CL_bin_8_GM001105, CL_bin_8_GM000663, CL_bin_8_GM000035, CL_bin_8_GM001628, CL_bin_8_GM001630, CL_bin_8_GM001660, CL_bin_8_GM001632, CL_bin_8_GM000199, CL_bin_8_GM001542, CL_bin_8_GM001106, CL_bin_8_GM001107, CL_bin_8_GM001631, CL_bin_8_GM001636, CL_bin_8_GM001633, CL_bin_8_GM001634, CL_bin_8_GM001551, CL_bin_8_GM001559, CL_bin_8_GM001654